1262991.0 (lanl/friendlyNets): Glycine, serine and threonine metabolism
Organism: Firmicutes bacterium CAG:882
19 reactions and 20 genes.
The model file names no subsystems; reactions are grouped by the subsystem or pathway that their identifiers have in BiGG, VMH, KEGG or MetaCyc, so a group may be only a fragment of its pathway.

reaction | equation | compartment | EC | gene rule | PMID
ATP:L-aspartate 4-phosphotransferase | ATP + L-Aspartate <-> 4-Phospho-L-aspartate + ADP | cytosol | 2.7.2.4 | CDD65409.1 | -
L-Aspartate-4-semialdehyde:NADP+ oxidoreductase (phosphorylating) | NADPH + H+ + 4-Phospho-L-aspartate -> NADP + Phosphate + L-Aspartate4-semialdehyde | cytosol | 1.2.1.11 | CDD63686.1 | -
L-Homoserine:NAD+ oxidoreductase | L-Homoserine + NAD <-> NADH + H+ + L-Aspartate4-semialdehyde | cytosol | 1.1.1.3 | CDD65407.1 | -
L-Homoserine:NADP+ oxidoreductase | NADP + L-Homoserine <-> NADPH + H+ + L-Aspartate4-semialdehyde | cytosol | 1.1.1.3 | CDD65407.1 | -
ATP:L-homoserine O-phosphotransferase | ATP + L-Homoserine -> O-Phospho-L-homoserine + ADP + H+ | cytosol | 2.7.1.39 | CDD64053.1 | -
O-phospho-L-homoserine phosphate-lyase (adding water;L-threonine-forming) | H2O + O-Phospho-L-homoserine -> Phosphate + L-Threonine | cytosol | 4.2.3.1, 4.2.99.2 | CDD63724.1 | -
L-threonine ammonia-lyase (2-oxobutanoate-forming) | L-Threonine -> 2-Oxobutyrate + NH3 | cytosol | 4.3.1.19 | CDD65859.1 | -
L-Threonine:NAD+ oxidoreductase | NAD + L-Threonine <-> L-2-Amino-acetoacetate + NADH + H+ | cytosol | 1.1.1.103 | CDD65823.1 | -
L-threonine acetaldehyde-lyase (glycine-forming) | L-Threonine <-> Glycine + Acetaldehyde | cytosol | 4.1.2.5 | CDD66613.1 | -
5,10-Methylenetetrahydrofolate:glycine hydroxymethyltransferase | H2O + Glycine + 5-10-Methylenetetrahydrofolate <-> Tetrahydrofolate + L-Serine | cytosol | 2.1.2.1 | CDD65206.1 | -
L-serine ammonia-lyase | L-Serine -> NH3 + Pyruvate | cytosol | 4.2.1.13, 4.3.1.17, 4.3.1.19 | CDD65859.1 or (CDD63241.1 and CDD63243.1) | -
L-serine hydro-lyase [adding 1-C-(indol-3-yl)glycerol 3-phosphate; L-tryptophan and glyceraldehyde-3-phosphate-forming] | L-Serine + Indoleglycerol phosphate -> H2O + L-Tryptophan + Glyceraldehyde3-phosphate | cytosol | 4.2.1.20 | CDD63434.1 and CDD63433.1 | -
L-serine hydro-lyase (adding homocysteine; L-cystathionine-forming) | L-Serine + Homocysteine -> H2O + (2R)-2-azaniumyl-4-{[(2R)-2-azaniumyl-2-carboxylatoethyl]sulfanyl}butanoate | cytosol | 4.2.1.22 | - | -
L-Allothreonine acetaldehyde-lyase | L-Allothreonine <-> Glycine + Acetaldehyde | cytosol | 4.1.2.48, 4.1.2.49, 4.1.2.5 | CDD66613.1 | -
Succinyl-CoA:glycine C-succinyl-transferase(decarboxylating) | Glycine + H+ + Succinyl-CoA -> CoA + CO2 + 5-Aminolevulinate | cytosol | 2.3.1.37 | - | -
O-phospho-L-serine phosphohydrolase | phosphoserine + H2O -> Phosphate + L-Serine | cytosol | 3.1.3.3 | CDD64112.1 or CDD64114.1 or CDD64053.1 | -
3-Phospho-D-glycerate:NAD+ 2-oxidoreductase | NAD + 3-Phosphoglycerate <-> 3-Phosphonooxypyruvate + NADH + H+ | cytosol | 1.1.1.95 | CDD64143.1 or CDD66638.1 | -
3-Phosphoserine:2-oxoglutarate aminotransferase | 2-Oxoglutarate + phosphoserine <-> L-Glutamate + 3-Phosphonooxypyruvate | cytosol | 2.6.1.52 | CDD64141.1 | -
choline dehydrogenase | NAD + Choline <-> Betaine aldehyde + NADH + H+ | cytosol | 1.1.1.1 | CDD66399.1 or CDD63549.1 | -